Cucumis_sativus_SEED_model (dengxiao01/model_contorl): Valine, leucine and isoleucine degradation
Organism: Cucumis sativus
9 reactions and 2 genes.
The model file names no subsystems; reactions are grouped by the subsystem or pathway that their identifiers have in BiGG, VMH, KEGG or MetaCyc, so a group may be only a fragment of its pathway.

1. Isoleucine transaminase, EC 2.6.1.42
   2-Oxoglutarate + L-Isoleucine <-> L-Glutamate + 3MOP  (cytosol_0)
   Genes: Cucsa.103480.1 or Cucsa.395330.1

2. branched chain amino acid transaminase, EC 2.6.1.42, 2.6.1.6, 2.6.1.67
   2-Oxoglutarate + L-Leucine <-> L-Glutamate + 4MOP  (cytosol_0)
   Genes: Cucsa.103480.1 or Cucsa.395330.1

3. Valine transaminase, EC 2.6.1.42, 2.6.1.6
   2-Oxoglutarate + L-Valine <-> L-Glutamate + 3-Methyl-2-oxobutanoate  (cytosol_0)
   Genes: Cucsa.103480.1 or Cucsa.395330.1

4. Isoleucine transaminase d0, EC 2.6.1.42
   2-Oxoglutarate + L-Isoleucine <-> L-Glutamate + 3MOP  (stroma_0)
   Genes: Cucsa.103480.1 or Cucsa.395330.1

5. branched chain amino acid transaminase d0, EC 2.6.1.42, 2.6.1.6, 2.6.1.67
   2-Oxoglutarate + L-Leucine <-> L-Glutamate + 4MOP  (stroma_0)
   Genes: Cucsa.103480.1 or Cucsa.395330.1

6. Valine transaminase d0, EC 2.6.1.42, 2.6.1.6
   2-Oxoglutarate + L-Valine <-> L-Glutamate + 3-Methyl-2-oxobutanoate  (stroma_0)
   Genes: Cucsa.103480.1 or Cucsa.395330.1

7. Isoleucine transaminase m0, EC 2.6.1.42
   2-Oxoglutarate + L-Isoleucine <-> L-Glutamate + 3MOP  (mitochondria_0)
   Genes: Cucsa.103480.1 or Cucsa.395330.1

8. branched chain amino acid transaminase m0, EC 2.6.1.42, 2.6.1.6, 2.6.1.67
   2-Oxoglutarate + L-Leucine <-> L-Glutamate + 4MOP  (mitochondria_0)
   Genes: Cucsa.103480.1 or Cucsa.395330.1

9. Valine transaminase m0, EC 2.6.1.42, 2.6.1.6
   2-Oxoglutarate + L-Valine <-> L-Glutamate + 3-Methyl-2-oxobutanoate  (mitochondria_0)
   Genes: Cucsa.103480.1 or Cucsa.395330.1